Pathway: Non-homologous end-joining - Streptomyces sp. 769
KEGG pathway stre03450
Organism: Streptomyces sp. 769 (Prokaryotes > Bacteria > Actinomycetota > Streptomyces)
Projected from a reference pathway through KEGG orthologs, so not all of it need apply to this organism.
Class: Genetic Information Processing > Replication and repair

Nonhomologous end joining (NHEJ) eliminates DNA double-strand breaks (DSBs) by direct ligation. NHEJ involves binding of the KU heterodimer to double-stranded DNA ends, recruitment of DNA-PKcs (MRX complex in yeast), processing of ends, and recruitment of the DNA ligase IV (LIG4)-XRCC4 complex, which brings about ligation. A recent study shows that bacteria accomplish NHEJ using just two proteins (Ku and DNA ligase), whereas eukaryotes require many factors. NHEJ repairs DSBs at all stages of the cell cycle, bringing about the ligation of two DNA DSBs without the need for sequence homology, and so is error-prone.

Genes
  GZL_07396: Ku70/Ku80 protein [K10979]
  GZL_01529: Ku70/Ku80 protein [K10979]
  GZL_02561: putative ATP-dependent DNA ligase [K01971; EC 6.5.1.1]
  GZL_01528: DNA polymerase LigD C polymerase domain protein [K01971; EC 6.5.1.1]
